A KEGG organism pathway
Organism: Streptomyces sp. CdTB01 (Prokaryotes > Bacteria > Actinomycetota > Streptomyces)
Genes are placed on KEGG's reference pathway by orthology. The organism may not use every step.

## Interactions and regulation (reference wiring, genes placed by orthology)
  Key: -> activation, -| inhibition, => induced expression, =| repressed expression, --- binding, -+- dissociation, ..> indirect effect, -/- lost interaction, ... state change.
  AS200_29955 [penP] -| beta-Lactam antibiotics
  beta-Lactam antibiotics -| AS200_18600 [mrcA]; AS200_29415 [mrdA]; AS200_32455 [ftsI]
  beta-Lactam antibiotics -> AS200_18260 [oppA] group (AS200_18260 [oppA], AS200_18325 [oppA], AS200_18255 [oppB], AS200_18320 [oppB], AS200_18250 [oppC], AS200_18315 [oppC], AS200_18245 [oppD], AS200_18310 [oppD], AS200_18240 [oppF], AS200_18305 [oppF]) (indirect effect)
  beta-Lactam antibiotics -> AS200_14115 [blaR1] group (AS200_14115 [blaR1], AS200_15125 [blaR1], AS200_15255 [blaR1], AS200_16925 [blaR1], AS200_16980 [blaR1], AS200_20875 [blaR1])
  AS200_18260 [oppA] group -> AS200_12165 [nagZ]/AS200_17555 [nagZ]/AS200_28570 [nagZ] (indirect effect)

## Genes
  AS200_12165: sugar hydrolase [K01207; EC 3.2.1.52]
  AS200_17555: sugar hydrolase [K01207; EC 3.2.1.52]
  AS200_28570: beta-N-acetylhexosaminidase [K01207; EC 3.2.1.52]
  AS200_18260: peptide ABC transporter substrate-binding protein [K15580]
  AS200_18325: peptide ABC transporter substrate-binding protein [K15580]
  AS200_18255: ABC transporter permease [K15581]
  AS200_18320: ABC transporter permease [K15581]
  AS200_18250: peptide ABC transporter permease [K15582]
  AS200_18315: peptide ABC transporter permease [K15582]
  AS200_18245: methionine ABC transporter ATP-binding protein [K15583]
  AS200_18310: methionine ABC transporter ATP-binding protein [K15583]
  AS200_18240: peptide ABC transporter ATP-binding protein [K10823]
  AS200_18305: peptide ABC transporter ATP-binding protein [K10823]
  AS200_14115: peptidase M48 [K02172]
  AS200_15125: hypothetical protein [K02172]
  AS200_15255: hypothetical protein [K02172]
  AS200_16925: hypothetical protein [K02172]
  AS200_16980: peptidase M48 [K02172]
  AS200_20875: hypothetical protein [K02172]
  AS200_29955: class A beta-lactamase [K17836; EC 3.5.2.6]
  AS200_18600: penicillin-binding protein [K05366; EC 2.4.99.28, 3.4.16.4]
  AS200_29415: penicillin-binding protein 2 [K05515; EC 3.4.16.4]
  AS200_32455: cell division protein [K03587; EC 3.4.16.4]

Name of this pathway: beta-Lactam resistance - Streptomyces sp. CdTB01
KEGG pathway scx01501
Class: Human Diseases > Drug resistance: antimicrobial
